AGORA2 Campylobacter jejuni subsp jejuni NCTC 11168 BN148: Glycolysis/gluconeogenesis
Organism: Campylobacter jejuni subsp jejuni NCTC 11168 BN148
19 reactions and 22 genes.

1. alcohol dehydrogenase (ethanol), EC 1.1.1.1, 1.1.1.71
   Ethanol + NAD+ <=> Acetaldehyde + H+ + NADH  (cytosol)
   Genes: (WP_002864264.1 or BN148_RS07690) or (WP_002864264.1 or BN148_RS07690)

2. Aldehyde Dehydrogenase (Acetaldehyde, NAD), EC 1.2.1.3, 1.2.1.5
   Acetaldehyde + H2O + NAD+ => Acetate + 2 H+ + NADH  (cytosol)
   Genes: WP_002864164.1 or WP_002864165.1

3. Acetyl Coenzyme A Synthetase, EC 6.2.1.1
   Acetate + ATP + CoA => Acetyl-CoA + AMP + Diphosphate  (cytosol)
   Genes: BN148_RS07635 or WP_002851288.1

4. Enolase, EC 4.2.1.11
   D-Glycerate 2-phosphate <=> H2O + Phosphoenolpyruvate  (cytosol)
   Genes: 1211776.3.1636_3.peg

5. Pyruvate Kinase, EC 2.7.1.40
   ADP + H+ + Phosphoenolpyruvate => ATP + Pyruvate  (cytosol)
   Genes: 1211776.3.380_36.peg

6. L-Lactate Dehydrogenase, EC 1.1.1.27
   L-lactate + NAD+ <=> H+ + NADH + Pyruvate  (cytosol)
   Genes: (WP_002864828.1 or BN148_RS05805) or (WP_002864828.1 or BN148_RS05805)

7. phosphoenolpyruvate synthase, EC 2.7.9.2
   ATP + H2O + Pyruvate => AMP + 2 H+ + Phosphoenolpyruvate + phosphate  (cytosol)
   Genes: BN148_RS07065

8. Fructose-Bisphosphate Aldolase, EC 4.1.2.13
   D-Fructose 1,6-bisphosphate <=> Dihydroxyacetone phosphate + Glyceraldehyde 3-phosphate  (cytosol)
   Genes: 1211776.3.583_5.peg

9. Triose-Phosphate Isomerase, EC 5.3.1.1
   Dihydroxyacetone phosphate <=> Glyceraldehyde 3-phosphate  (cytosol)
   Genes: 1211776.3.1370_45.peg

10. D-Glyceraldehyde-3-phosphate:NADP+ oxidoreductase(phosphorylating), EC 1.2.1.13, 1.2.1.59
   Glyceraldehyde 3-phosphate + NADP+ + phosphate <=> 3-Phospho-D-glyceroyl phosphate + H+ + NADPH  (cytosol)
   Genes: 1211776.3.476_12.peg or 1211776.3.477_12.peg

11. Diphosphoglyceromutase, EC 5.4.2.4
   3-Phospho-D-glyceroyl phosphate <=> 2,3-bisphosphonato-D-glycerate(5-) + H+  (cytosol)
   Genes: BN148_RS07010

12. Phosphoglycerate Kinase, EC 2.7.2.3
   3-Phospho-D-glycerate + ATP <=> 3-Phospho-D-glyceroyl phosphate + ADP  (cytosol)
   Genes: 1211776.3.1371_30.peg

13. Fructose-Bisphosphatase, EC 3.1.3.11
   D-Fructose 1,6-bisphosphate + H2O => D-Fructose 6-phosphate + phosphate  (cytosol)
   Genes: 1211776.3.821_8.peg

14. beta-D-Glucose 6-phosphate ketol-isomerase, EC 5.3.1.9
   beta-D-glucose 6-phosphate <=> D-Fructose 6-phosphate  (cytosol)
   Genes: WP_002855462.1 or BN148_RS07625

15. Glucose-6-Phosphate Isomerase, EC 5.3.1.9
   D-Glucose 6-phosphate <=> D-Fructose 6-phosphate  (cytosol)
   Genes: 1211776.3.1501_27.peg

16. Phosphoglycerate Mutase, EC 5.4.2.1, 5.4.2.11, 5.4.2.12
   D-Glycerate 2-phosphate <=> 3-Phospho-D-glycerate  (cytosol)
   Genes: 1211776.3.421_34.peg

17. Phosphoglucomutase, EC 5.4.2.2, 5.4.2.5, 5.4.2.8
   D-Glucose 1-phosphate <=> D-Glucose 6-phosphate  (cytosol)
   Genes: BN148_RS07010

18. alpha-D-Glucose 6-phosphate ketol-isomerase, EC 5.3.1.9
   D-Glucose 6-phosphate <=> beta-D-glucose 6-phosphate  (cytosol)
   Genes: WP_002855462.1 or BN148_RS07625

19. D-Glyceraldehyde:NAD+ Oxidoreductase Ec:1.2.1.3
   D-Glyceraldehyde + H2O + NAD+ <=> D-glycerate + 2 H+ + NADH  (cytosol)
   Genes: WP_002864165.1 or WP_002864164.1